pyruvate fermentation to (R)-acetoin I in an organism or community that the file does not name
Subsystem of GCA_025148125.1 (dienerlab/2026_strain_course), a genome-scale metabolic model of an organism or community that the file does not name. It holds 10 reactions and 4 genes.

1. Acetoin:NAD+ oxidoreductase (rxn01685_c0), EC 1.1.1.303
   NAD + ACTN <=> H+ + NADH + DTYL  (cytosol)
   Genes: CP102267_1_219

2. (R)-Acetoin:NAD+ oxidoreductase (rxn02049_c0), EC 1.1.1.303
   NADP + ACTN <=> H+ + NADPH + DTYL  (cytosol)
   Genes: CP102267_1_219

3. (R)-Acetoin:NAD+ oxidoreductase (rxn15373_c0), EC 1.1.1.303
   NAD + (-)-acetoin <=> H+ + NADH + DTYL  (cytosol)
   Genes: CP102267_1_219

4. pyruvate:pyruvate acetaldehydetransferase (decarboxylating) (rxn00003_c0), EC 2.2.1.6
   H+ + 2 Pyruvate => CO2 + ALCTT  (cytosol)
   Genes: CP102267_1_2260 or CP102267_1_3136 or CP102267_1_4113

5. 2-Acetolactate pyruvate-lyase (carboxylating) (rxn02185_c0), EC 2.2.1.6
   ALCTT + TPP <=> Pyruvate + 2-Hydroxyethyl-ThPP  (cytosol)
   Genes: CP102267_1_2260 or CP102267_1_3136 or CP102267_1_4113

6. pyruvate:thiamin diphosphate acetaldehydetransferase (decarboxylating) (rxn00011_c0), EC 2.2.1.6
   H+ + Pyruvate + TPP => CO2 + 2-Hydroxyethyl-ThPP  (cytosol)
   Genes: CP102267_1_2260 or CP102267_1_3136 or CP102267_1_4113

7. (S)-2-Aceto-2-hydroxybutanoate pyruvate-lyase (carboxylating) (rxn03194_c0), EC 2.2.1.6
   2-Hydroxyethyl-ThPP + 2-Oxobutyrate <=> TPP + 2-Aceto-2-hydroxybutanoate  (cytosol)
   Genes: CP102267_1_2260 or CP102267_1_3136 or CP102267_1_4113

8. (S)-2-Acetolactate pyruvate-lyase (carboxylating) (rxn15491_c0), EC 2.2.1.6
   TPP + (2S)-2-hydroxy-2-methyl-3-oxobutanoate <=> Pyruvate + 2-Hydroxyethyl-ThPP  (cytosol)
   Genes: CP102267_1_2260 or CP102267_1_3136 or CP102267_1_4113

9. pyruvate:2-oxobutanoate acetaldehydetransferase (decarboxylating) (rxn08043_c0), EC 2.2.1.6
   H+ + Pyruvate + 2-Oxobutyrate => CO2 + 2-Aceto-2-hydroxybutanoate  (cytosol)
   Genes: CP102267_1_2260 or CP102267_1_3136 or CP102267_1_4113

10. pyruvate:pyruvate acetaldehydetransferase (decarboxylating) (rxn15021_c0), EC 2.2.1.6
   H+ + 2 Pyruvate => CO2 + (2S)-2-hydroxy-2-methyl-3-oxobutanoate  (cytosol)
   Genes: CP102267_1_2260 or CP102267_1_3136 or CP102267_1_4113